Pyrimidine metabolism in Porphyromonas gingivalis 381
Subsystem of 1403335.5 (emmamglass/PATHGENN), a genome-scale metabolic model of Porphyromonas gingivalis 381. It holds 58 reactions and 41 genes.
The model file names no subsystems; reactions are grouped by the subsystem or pathway that their identifiers have in BiGG, VMH, KEGG or MetaCyc, so a group may be only a fragment of its pathway.
Gene identifiers with a prefix, such as cpor:BED41_04860, appear to be sequence matches in KEGG and can belong to other species.

reaction | equation | compartment | EC | gene rule | PMID
rxn00719_c: 5,6-Dihydrouracil:NAD+ oxidoreductase | Hydrouracil + NAD <-> Uracil + NADH + H+ | cytosol | 1.3.1.1 | cpor:BED41_04860 | -
rxn01799_c: deoxyuridine:orthophosphate 2-deoxy-D-ribosyltransferase | Phosphate + Deoxyuridine <-> Uracil + deoxyribose-1-phosphate | cytosol | 2.4.2.1, 2.4.2.23, 2.4.2.3 | pgi:PG_0558 or pgi:PG_1371 | -
rxn29942_c: UMP diphosphorylase | Uracil + PRPP -> PPi + H+ + UMP | cytosol | 2.4.2.9 | pgi:PG_0752 | -
rxn31059_c: Rxnqt-4150 | UMP + H2O -> Uridine + Phosphate | cytosol | 3.1.3.5 | csh:Closa_3590 or bxy:BXY_10430 or pgi:PG_2163 | -
rxn01366_c: Uridine:Phosphate Alpha-D-Ribosyltransferase | Phosphate + Uridine <-> Uracil + Ribose 1-phosphate | cytosol | 2.4.2.2, 2.4.2.3 | pgi:PG_1371 | -
rxn33463_c: Cytidine Deaminase | H2O + H+ + Cytidine <-> NH3 + Uridine | cytosol | 3.5.4.5 | pgi:PG_0030 | -
rxn00715_c: ITP:uridine 5'-phosphotransferase | ITP + Uridine <-> IDP + H+ + UMP | cytosol | 2.7.1.48 | pgn:PGN_0375 or pgi:PG_1781 | -
rxn00707_c: ITP:cytidine 5'-phosphotransferase | ITP + Cytidine <-> CMP + H+ + IDP | cytosol | 2.7.1.48 | pgn:PGN_0375 or pgi:PG_1781 | -
rxn32095_c: Ump Kinase | ATP + H+ + UMP <-> ADP + UDP | cytosol | 2.7.4.14, 2.7.4.22, 2.7.4.4 | pgn:PGN_0646 or pgi:PG_1902 | -
rxn01679_c: dUTP:uridine 5'-phosphotransferase | Uridine + dUTP <-> H+ + UMP + dUDP | cytosol | 2.7.1.48 | pgn:PGN_0375 or pgi:PG_1781 | -
rxn01370_c: dGTP:uridine 5'-phosphotransferase | dGTP + Uridine <-> H+ + UMP + dGDP | cytosol | 2.7.1.48 | pgn:PGN_0375 or pgi:PG_1781 | -
rxn38833_c: GTP:uridine 5'-phosphotransferase | GTP + Uridine <-> GDP + H+ + UMP | cytosol | 2.7.1.48 | pgn:PGN_0375 or pgi:PG_1781 | -
rxn00712_c: UTP:uridine 5'-phosphotransferase | UTP + Uridine <-> UDP + H+ + UMP | cytosol | 2.7.1.48 | pgn:PGN_0375 or pgi:PG_1781 | -
rxn01674_c: dCTP:uridine 5'-phosphotransferase | Uridine + dCTP <-> H+ + UMP + dCDP | cytosol | 2.7.1.48 | pgn:PGN_0375 or pgi:PG_1781 | -
rxn01516_c: dTTP:uridine 5'-phosphotransferase | Uridine + TTP <-> H+ + UMP + dTDP | cytosol | 2.7.1.48 | pgn:PGN_0375 or pgi:PG_1781 | -
rxn38831_c: ATP:uridine 5'-phosphotransferase | ATP + Uridine <-> ADP + H+ + UMP | cytosol | 2.7.1.48 | pgn:PGN_0375 or pgi:PG_1781 | -
rxn01129_c: dATP:uridine 5'-phosphotransferase | dATP + Uridine <-> H+ + UMP + dADP | cytosol | 2.7.1.48 | pgn:PGN_0375 or pgi:PG_1781 | -
rxn01128_c: dATP:cytidine 5'-phosphotransferase | dATP + Cytidine <-> CMP + H+ + dADP | cytosol | 2.7.1.48 | pgn:PGN_0375 or pgi:PG_1781 | -
rxn01515_c: dTTP:cytidine 5'-phosphotransferase | TTP + Cytidine <-> dTDP + CMP + H+ | cytosol | 2.7.1.48 | pgn:PGN_0375 or pgi:PG_1781 | -
rxn28376_c: Cytidylate Kinase | ATP + H+ + dCMP <-> dCDP + ADP | cytosol | 2.7.4.14, 2.7.4.25 | pgn:PGN_0646 | -
rxn30430_c: 2'-Deoxycytidine diphosphate:oxidized-thioredoxin 2'-oxidoreductase | CDP + trdrd <-> H2O + dCDP + trdox | cytosol | 1.17.4.1 | erb:A4V01_17815 or pgn:PGN_1226 | -
rxn01705_c: dCTP:cytidine 5'-phosphotransferase | dCTP + Cytidine <-> CMP + H+ + dCDP | cytosol | 2.7.1.48 | pgn:PGN_0375 or pgi:PG_1781 | -
rxn32758_c: Thioredoxin Reductase (Nadph) | trdox + NADPH + H+ <-> trdrd + NADP | cytosol | 1.6.4.5, 1.8.1.9 | pgi:PG_1134 or mthn:4412656_02447 or git:C6V83_10585 or mul:MUL_1479 or tnr:Thena_0898 | -
rxn30431_c: 2'-Deoxyuridine 5'-diphosphate:oxidized-thioredoxin | UDP + trdrd <-> dUDP + H2O + trdox | cytosol | 1.17.4.1 | erb:A4V01_17815 or pgn:PGN_1226 | -
rxn01706_c: dUTP:cytidine 5'-phosphotransferase | dUTP + Cytidine <-> CMP + H+ + dUDP | cytosol | 2.7.1.48 | pgn:PGN_0375 or pgi:PG_1781 | -
rxn01510_c: dGTP:cytidine 5'-phosphotransferase | dGTP + Cytidine <-> CMP + H+ + dGDP | cytosol | 2.7.1.48 | pgn:PGN_0375 or pgi:PG_1781 | -
rxn01027_c: 5,6-Dihydrothymine:NAD+ oxidoreductase | Dihydrothymine + NAD <-> Thymine + NADH + H+ | cytosol | 1.3.1.1 | cpor:BED41_04860 | -
rxn01025_c: 5-Methylcytosine aminohydrolase | 5-Methylcytosine + H2O + H+ <-> Thymine + NH3 | cytosol | 3.5.4.1 | loki:Lokiarch_40350 | -
rxn29952_c: 5'-Nucleotidase (Dcmp) | dCMP + H2O -> Deoxycytidine + Phosphate | cytosol | 3.1.3.-, 3.1.3.5 | csh:Closa_3590 or bxy:BXY_10430 or pgi:PG_2163 | -
rxn01800_c: Deoxycytidine aminohydrolase | H2O + H+ + Deoxycytidine <-> NH3 + Deoxyuridine | cytosol | 3.5.4.14, 3.5.4.5 | pgi:PG_0030 | -
rxn01518_c: ATP:deoxyuridine 5'-phosphotransferase | ATP + Deoxyuridine <-> ADP + H+ + dUMP | cytosol | 2.7.1.21 | pgn:PGN_1022 | -
rxn29956_c: 5'-Nucleotidase (Dump) | dUMP + H2O -> Deoxyuridine + Phosphate | cytosol | 3.1.3.5 | csh:Closa_3590 or bxy:BXY_10430 or pgi:PG_2163 | -
rxn32556_c: 5,10-Methylenetetrahydrofolate:dUMP C-methyltransferase | 5-10-Methylenetetrahydrofolate + dUMP -> dTMP + Dihydrofolate | cytosol | 2.1.1.45 | pgi:PG_2060 or lbj:LBJ_0746 | -
rxn29955_c: 5'-nucleotidase (dTMP) | dTMP + H2O -> Thymidine + Phosphate | cytosol | 3.1.3.35, 3.1.3.5 | csh:Closa_3590 or bxy:BXY_10430 or pgi:PG_2163 | -
rxn01143_c: ATP:thymidine 5'-phosphotransferase | Thymidine + ATP <-> dTMP + ADP + H+ | cytosol | 2.7.1.21 | pgn:PGN_1022 | -
rxn01513_c: ATP:dTMP phosphotransferase | ATP + H+ + dTMP -> ADP + dTDP | cytosol | 2.7.4.12, 2.7.4.13, 2.7.4.9 | - | -
rxn31917_c: Dcmp Aminohydrolase | H2O + H+ + dCMP <-> NH3 + dUMP | cytosol | 3.5.4.12 | pgi:PG_1856 | -
rxn32982_c: Cytidine-5'-Monophosphate Phosphohydrolase | CMP + H2O -> Cytidine + Phosphate | cytosol | 3.1.3.5, 3.1.3.91 | csh:Closa_3590 or bxy:BXY_10430 or pgi:PG_2163 | -
rxn00368_c: UTP:cytidine 5'-phosphotransferase | UTP + Cytidine <-> UDP + CMP + H+ | cytosol | 2.7.1.48 | pgn:PGN_0375 or pgi:PG_1781 | -
rxn00365_c: ATP:cytidine 5'-phosphotransferase | ATP + Cytidine <-> ADP + CMP + H+ | cytosol | 2.7.1.-, 2.7.1.213, 2.7.1.48 | pgn:PGN_0375 or pgi:PG_1781 | -
rxn00369_c: GTP:cytidine 5'-phosphotransferase | GTP + Cytidine <-> GDP + CMP + H+ | cytosol | 2.7.1.-, 2.7.1.48 | pgn:PGN_0375 or pgi:PG_1781 | -
rxn38060_c: CARBPSYN-RXN | H2O + 2 ATP + L-Glutamine + H2CO3 -> Carbamoylphosphate + 2 ADP + Phosphate + L-Glutamate + 2 H+ | cytosol | 6.3.5.5 | haxi:HAALTHF_04080n or pgn:PGN_1444 or pgn:PGN_1443 | -
rxn35448_c: ASPCARBTRANS-RXN | L-Aspartate + Carbamoylphosphate -> Phosphate + H+ + N-Carbamoyl-L-aspartate | cytosol | 2.1.3.2 | pgi:PG_0358 or pgn:PGN_1604 | -
rxn35449_c: Dihydroorotase | N-Carbamoyl-L-aspartate + H+ <-> H2O + S-Dihydroorotate | cytosol | 3.5.2.3 | pgn:PGN_1027 | -
rxn01361_c: (S)-Dihydroorotate:Nad+ Oxidoreductase | S-Dihydroorotate + NAD <-> Orotate + NADH + H+ | cytosol | 1.3.1.14, 1.3.3.2 | pgt:PGTDC60_1143 | -
rxn38243_c: OPRT | PPi + H+ + Orotidylic acid <-> PRPP + Orotate | cytosol | 2.4.2.10 | pgn:PGN_1140 | -
rxn38082_c: Dihydroorotate Dehydrogenase (Ambiguous) | O2 + S-Dihydroorotate -> H2O2 + Orotate | cytosol | 1.3.3.1, 1.3.98.1 | pgn:PGN_1999 | -
rxn32257_c: Dutp Pyrophosphatase | dUTP + H2O -> PPi + 2 H+ + dUMP | cytosol | 3.6.1.19, 3.6.1.23 | pgn:PGN_0510 or pgi:PG_1703 or pgn:PGN_0997 | -
rxn33242_c: CTP synthase | UTP + H2O + ATP + L-Glutamine -> ADP + Phosphate + L-Glutamate + CTP + 2 H+ | cytosol | 6.3.4.2 | pgn:PGN_1447 | -
rxn32058_c: Utp:Ammonia Ligase (Adp-Forming) | ATP + NH3 + UTP -> ADP + Phosphate + CTP + 2 H+ | cytosol | 6.3.4.2 | pgn:PGN_1447 | -
rxn19341_c: 2',3'-Cyclic UMP 3'-nucleotidohydrolase | 2',3'-Cyclic UMP + H2O <-> 3'-UMP + H+ | cytosol | 3.1.4.16 | pgn:PGN_0282 | -
rxn17767_c: 3'-nucleotidase (3'-UMP) | H2O + 3'-UMP -> Phosphate + Uridine | cytosol | 3.1.3.6 | pgn:PGN_0282 | -
rxn19340_c: 2',3'-Cyclic CMP 3'-nucleotidohydrolase | 2',3'-Cyclic CMP + H2O <-> 3'-CMP + H+ | cytosol | 3.1.4.16 | pgn:PGN_0282 | -
rxn17766_c: 3'-nucleotidase (3'-cMP) | H2O + 3'-CMP -> Phosphate + Cytidine | cytosol | 3.1.3.6 | pgn:PGN_0282 | -
rxn27766_c: Cytidylate Kinase | ATP + CMP + H+ <-> CDP + ADP | cytosol | 2.7.4.14, 2.7.4.25 | pgn:PGN_0646 | -
rxn38244_c: ODCase | Orotidylic acid + H+ -> CO2 + UMP | cytosol | 4.1.1.23 | pgn:PGN_2021 | -
rxn00717_c: Cytosine aminohydrolase | Cytosine + H2O + H+ -> NH3 + Uracil | cytosol | 3.5.4.1 | loki:Lokiarch_40350 | -
rxn16149_c: 3-Hydroxypropionate:Nadp+ Oxidoreductase | Hydracrylic acid + NADP <-> 3-Oxopropanoate + NADPH + H+ | cytosol | 1.1.1.-, 1.1.1.298 | mmas:MYMAC_006564 or pcre:NCTC12858_00599 | -

Genes: cpor:BED41_04860, csh:Closa_3590, bxy:BXY_10430, pgi:PG_2163, pgi:PG_1134, mthn:4412656_02447, git:C6V83_10585, mul:MUL_1479, tnr:Thena_0898, pgi:PG_0558, pgi:PG_1371, haxi:HAALTHF_04080n, pgn:PGN_1444, pgn:PGN_1443, pgi:PG_0752, pgt:PGTDC60_1143, pgn:PGN_0510, pgi:PG_1703, pgn:PGN_0997, pgn:PGN_1027, pgn:PGN_1447, pgn:PGN_0282, pgn:PGN_0646, pgi:PG_1902, pgn:PGN_2021, erb:A4V01_17815, pgn:PGN_1226, loki:Lokiarch_40350, pgn:PGN_1140, mmas:MYMAC_006564, pcre:NCTC12858_00599, pgi:PG_2060, lbj:LBJ_0746, pgi:PG_0030, pgn:PGN_0375, pgi:PG_1781, pgi:PG_1856, pgn:PGN_1999, pgi:PG_0358, pgn:PGN_1604, pgn:PGN_1022